One subsystem of AGORA2 Pseudomonas aeruginosa PA21 ST175, a genome-scale metabolic model of Pseudomonas aeruginosa PA21 ST175, version 2.01: 5 reactions and 17 genes.
Reactions are grouped by the subsystem they have in other AGORA2 strains.

1. 5alpha-cholestan-3-one:NADP+ delta7-oxidoreductase
   5alpha-Cholestan-3-one + NADP+ <=> 4-Cholesten-3-one + H+ + NADPH  (cytoplasm)
   Genes: WP_003116862.1

2. 3alpha,7alpha,24-trihydroxy-5beta-cholestanoyl-CoA oxidoreductase (NAD)
   25(S)-trihydroxycoprostanoyl-CoA + NAD+ <=> 3a,7a-Dihydroxy-5b-24-oxocholestanoyl-CoA + H+ + NADH  (cytoplasm)
   Genes: WP_003097854.1 or H123_RS08150 or H123_RS17845 or WP_003100061.1 or H123_RS30295 or H123_RS07595 or WP_003123194.1 or H123_RS10505 or WP_003098467.1 or WP_003100703.1 or H123_RS23935

3. cholesterol ester acylhydrolase
   H2O + cholesterol ester <=> R total 2 position + cholesterol + H+  (cytoplasm)
   Genes: WP_003082649.1

4. 20Alpha-Hydroxycholesterol, Hydrogen-Donor:Oxygen Oxidoreductase (17-Alpha-Hydroxylating), EC 1.14.99.9
   20-hydroxycholesterol + H+ + NADPH + O2 => 17Alpha,20Alpha-Dihydroxycholesterol + H2O + NADP+  (cytoplasm)
   Genes: WP_003098932.1 or WP_003158917.1

5. Steryl-Sulfatase, EC 3.1.6.2
   3beta-hydroxyandrost-5-en-17-one 3-sulfate(1-) + H2O => 3beta-hydroxyandrost-5-en-17-one + H+ + sulfate  (cytoplasm)
   Genes: WP_003158558.1 or H123_RS18470

Subsystem: Steroid metabolism